One subsystem of Path2Models BMID000000141211, a genome-scale metabolic model of Staphylococcus lugdunensis (strain HKU09-01): 2 reactions and 1 gene.
The model assigns no subsystems; reactions are grouped by the KEGG pathway of their KEGG reaction, so a group may be only a fragment of its pathway. Arrows are two-way because the pipeline did not curate directions.

1. (N-Acetylneuraminyl)-galactosylglucosylceramide N-acetylgalactosaminyltransferase, EC 2.4.1.165, 2.4.1.92
   H(+) + UDP + beta-D-GalNAc-(1->4)-[alpha-Neu5Ac-(2->3)]-beta-D-Gal-(1->4)-beta-D-Glc-(1<->1')-Cer <-> UDP-N-acetyl-alpha-D-galactosamine + alpha-N-acetylneuraminyl-(2->3)-alpha-D-galactosyl-(1->4)-beta-D-glucosyl-(1<->1)-ceramide  (intracellular)
   Genes: SLGD_02574
   KEGG R04584, R04615

2. N-Acetyl-D-galactosaminyl-(N-acetylneuraminyl)-D-galactosyl-D- glucosylceramide N-acetylhexosaminohydrolase, EC 3.2.1.52
   H2O + beta-D-GalNAc-(1->4)-[alpha-Neu5Ac-(2->3)]-beta-D-Gal-(1->4)-beta-D-Glc-(1<->1')-Cer <-> N-acetyl-D-galactosamine + alpha-N-acetylneuraminyl-(2->3)-alpha-D-galactosyl-(1->4)-beta-D-glucosyl-(1<->1)-ceramide  (intracellular)
   Genes: SLGD_02574
   KEGG R04586, R06004

Subsystem: Glycosphingolipid biosynthesis - ganglio series